bin_006 (David-Lee86/min-com-choc): palmitoleate biosynthesis I (from (5Z)-dodec-5-enoate)
Organism: an organism or community that the file does not name
9 reactions and 9 genes.

reaction | equation | compartment | EC | gene rule | PMID
RXN-10654 | a (5Z)-dodec-5-enoyl-[acp] + a malonyl-[acp] + H+ => a (7Z)-3-oxotetradec-7-enoyl-[acp] + a soluble [acyl-carrier protein] + CO2 | cytosol | - | (bin_006_contig33_461043_462284_+) or (bin_006_contig43_77740_78564_-) or (bin_006_contig43_78582_78959_-) or (bin_006_contig33_457920_458225_+) or (bin_006_contig33_458400_458876_+) | -
RXN-10655 | a (7Z)-3-oxotetradec-7-enoyl-[acp] + NADPH + H+ => a (3R,7Z)-3-hydroxytetradec-7-enoyl-[acp] + NADP+ | cytosol | - | bin_006_contig33_459846_460571_+ | -
RXN-10656 | a (3R,7Z)-3-hydroxytetradec-7-enoyl-[acp] => a (2E,7Z)-tetradeca-2,7-dienoyl-[acp] + H2O | cytosol | - | (bin_006_contig64_402776_403231_+) or (bin_006_contig33_364781_365299_-) | -
RXN-10657 | a (2E,7Z)-tetradeca-2,7-dienoyl-[acp] + NADH + H+ => a (7Z)-tetradec-7-enoyl-[acp] + NAD+ | cytosol | - | bin_006_contig54_104830_105618_- | -
RXN-10658 | a (7Z)-tetradec-7-enoyl-[acp] + a malonyl-[acp] + H+ => a (9Z)-3-oxohexadec-9-enoyl-[acp] + a soluble [acyl-carrier protein] + CO2 | cytosol | - | (bin_006_contig33_461043_462284_+) or (bin_006_contig43_77740_78564_-) or (bin_006_contig33_457920_458225_+) or (bin_006_contig43_78582_78959_-) or (bin_006_contig33_458400_458876_+) | -
RXN-10659 | a (9Z)-3-oxohexadec-9-enoyl-[acp] + NADPH + H+ => a (3R,9Z)-3-hydroxyhexadec-9-enoyl-[acp] + NADP+ | cytosol | - | bin_006_contig33_459846_460571_+ | -
RXN-10660 | a (3R,9Z)-3-hydroxyhexadec-9-enoyl-[acp] => a (2E,9Z)-hexadeca-2,9-dienoyl-[acp] + H2O | cytosol | - | (bin_006_contig64_402776_403231_+) or (bin_006_contig33_364781_365299_-) | -
RXN-10661 | a (2E,9Z)-hexadeca-2,9-dienoyl-[acp] + NADH + H+ => a palmitoleoyl-[acp] + NAD+ | cytosol | - | bin_006_contig54_104830_105618_- | -
RXN-9550 | a palmitoleoyl-[acp] + H2O => palmitoleate + a soluble [acyl-carrier protein] + H+ | cytosol | - | - | -

Genes: bin_006_contig33_459846_460571_+, bin_006_contig33_461043_462284_+, bin_006_contig43_77740_78564_-, bin_006_contig43_78582_78959_-, bin_006_contig33_457920_458225_+, bin_006_contig33_458400_458876_+, bin_006_contig54_104830_105618_-, bin_006_contig64_402776_403231_+, bin_006_contig33_364781_365299_-